# Cardiolipin Biosynthesis CL(15:0/16:0/16:0/18:2(9Z,11Z)) (SMP0279045, PW280841)

Organism: Mus musculus
Category: Metabolite Pathway / Metabolic
Propagated by homology from PW206358

## Reactions among these elements
1. Dihydroxyacetone phosphate + NADH => Glycerol 3-phosphate + NAD; enzyme: Glycerol-3-phosphate dehydrogenase [NAD(+)], cytoplasmic (Gpd1)
2. CDP-DG(15:0/16:0) + Glycerol 3-phosphate => PGP(15:0/16:0) + Cytidine monophosphate; enzyme: CDP-diacylglycerol--glycerol-3-phosphate 3-phosphatidyltransferase, mitochondrial
3. Pentadecanoyl-CoA + Glycerol 3-phosphate => Coenzyme A + LysoPA(15:0/0:0); enzyme: Glycerol-3-phosphate acyltransferase (Gpam), glycerol-3-phosphate acyltransferase

## Proteins
Glycerol-3-phosphate dehydrogenase [NAD(+)], cytoplasmic (Gpd1, P13707); Glycerol-3-phosphate dehydrogenase [NAD(+)], cytoplasmic (Gpd1, Q5DTS5); 1-Acyl-sn-glycerol-3-phosphate acyltransferase epsilon (Agpat5, Q9D1E8); 1-acyl-sn-glycerol-3-phosphate acyltransferase epsilon (Agpat5, Q8CGN6); Phosphatidate cytidylyltransferase 2 (Cds2, Q99L43); Phosphatidate cytidylyltransferase 2 (Cds2, Q6NSU1); CDP-diacylglycerol--glycerol-3-phosphate 3-phosphatidyltransferase, mitochondrial (Pgs1, Q8BHF7); CDP-diacylglycerol--glycerol-3-phosphate 3-phosphatidyltransferase, mitochondrial (Pgs1, Q8R4R7); Phosphatidylglycerophosphatase and protein-tyrosine phosphatase 1 (Ptpmt1, Q66GT5); Phosphatidylglycerophosphatase and protein-tyrosine phosphatase 1 (Ptpmt1, Q9D622); Glycerol-3-phosphate acyltransferase; Cardiolipin synthase

## Genes in the diagram
Gpam, Crls1

## Metabolites
CDP-DG(15:0/16:0); Coenzyme A; Cytidine monophosphate; Cytidine triphosphate; Dihydroxyacetone phosphate; Glycerol 3-phosphate; Hydrogen Ion; LysoPA(15:0/0:0); NAD; NADH; PA(15:0/16:0); Pentadecanoyl-CoA; PG(16:0/16:0); PGP(15:0/16:0); Phosphate; Pyrophosphate; Water

## Description
Cardiolipin (CL) is an important component of the inner mitochondrial membrane where it constitutes about 20% of the total lipid composition. It is essential for the optimal function of numerous enzymes that are involved in mitochondrial energy metabolism (Wikipedia). Cardiolipin biosynthesis occurs mainly in the mitochondria, but there also exists an alternative synthesis route for CDP-diacylglycerol that takes place in the endoplasmic reticulum. This second route may supplement this pathway. All membrane-localized enzymes are coloured dark green in the image. First, dihydroxyacetone phosphate (or glycerone phosphate) from glycolysis is used by the cytosolic enzyme glycerol-3-phosphate dehydrogenase [NAD(+)] to synthesize sn-glycerol 3-phosphate. Second, the mitochondrial outer membrane enzyme glycerol-3-phosphate acyltransferase esterifies an acyl-group to the sn-1 position of sn-glycerol 3-phosphate to form 1-acyl-sn-glycerol 3-phosphate (lysophosphatidic acid or LPA). Third, the enzyme 1-acyl-sn-glycerol-3-phosphate acyltransferase converts LPA into phosphatidic acid (PA or 1,2-diacyl-sn-glycerol 3-phosphate) by esterifying an acyl-group to the sn-2 position of the glycerol backbone. PA is then transferred to the inner mitochondrial membrane to continue cardiolipin synthesis. Fourth, magnesium-dependent phosphatidate cytidylyltransferase catalyzes the conversion of PA into CDP-diacylglycerol. Fifth, CDP-diacylglycerol--glycerol-3-phosphate 3-phosphatidyltransferase synthesizes phosphatidylglycerophosphate (PGP). Sixth, phosphatidylglycerophosphatase and protein-tyrosine phosphatase dephosphorylates PGP to form phosphatidylglycerol (PG). Last, cardiolipin synthase catalyzes the synthesis of cardiolipin by transferring a phosphatidyl group from a second CDP-diacylglycerol to PG. It requires a divalent metal cation cofactor.

## References
PMID 3027100, PMID 3755721, PMID 3015943, PMID 1721057, PMID 16682971, PMID 16141072